Pathway: Metabolic pathways - Sporosarcina ureilytica (part 1 of 6)
KEGG pathway surl01100
Organism: Sporosarcina ureilytica (Prokaryotes > Bacteria > Bacilli > Sporosarcina)
Derived from the reference map by orthology, which does not show that the pathway is active here.
Class: Pathway map

## Fatty acid biosynthesis, elongation (module M00083, complete in this genome)
1. Acetyl-[acyl-carrier protein] + Malonyl-[acyl-carrier protein] <=> Acetoacetyl-[acp]. Acetyl-[acyl-carrier protein] + Malonyl-[acyl-carrier protein] <=> Acetoacetyl-[acp] + CO2 + Acyl-carrier protein (R04355, EC 2.3.1.179). Catalysed by 3-oxoacyl-[acyl-carrier-protein] synthase II: BI350_13540, BI350_15070.
2. Acetoacetyl-[acp] <=> (3R)-3-Hydroxybutanoyl-[acyl-carrier protein]. (3R)-3-Hydroxybutanoyl-[acyl-carrier protein] + NADP+ <=> Acetoacetyl-[acp] + NADPH + H+ (R04533, EC 1.1.1.100). Catalysed by 3-oxoacyl-[acyl-carrier protein] reductase: BI350_07180, BI350_07935, BI350_08230, BI350_12170, BI350_14750.
3. (3R)-3-Hydroxybutanoyl-[acyl-carrier protein] <=> But-2-enoyl-[acyl-carrier protein]. (3R)-3-Hydroxybutanoyl-[acyl-carrier protein] <=> But-2-enoyl-[acyl-carrier protein] + H2O (R04428, EC 4.2.1.59). Catalysed by 3-hydroxyacyl-[acyl-carrier-protein] dehydratase: BI350_15515.
4. But-2-enoyl-[acyl-carrier protein] <=> Butyryl-[acp]. Butyryl-[acp] + NAD+ <=> But-2-enoyl-[acyl-carrier protein] + NADH + H+ (R04429, EC 1.3.1.9). Catalysed by enoyl-[acyl-carrier protein] reductase I: BI350_09550, BI350_10015. Alternatively: Butyryl-[acp] + NADP+ <=> But-2-enoyl-[acyl-carrier protein] + NADPH + H+ (R04430, EC 1.3.1.10, 1.3.1.104). Catalysed by enoyl-[acyl-carrier protein] reductase I: BI350_09550, BI350_10015; enoyl-[acyl-carrier protein] reductase III: BI350_04045.
5. Butyryl-[acp] + Malonyl-[acyl-carrier protein] <=> 3-Oxohexanoyl-[acp]. Butyryl-[acp] + Malonyl-[acyl-carrier protein] <=> 3-Oxohexanoyl-[acp] + CO2 + Acyl-carrier protein (R04952, EC 2.3.1.179). Catalysed by 3-oxoacyl-[acyl-carrier-protein] synthase II: BI350_13540, BI350_15070.
6. 3-Oxohexanoyl-[acp] <=> (3R)-3-Hydroxyhexanoyl-[acyl-carrier protein]. (3R)-3-Hydroxyhexanoyl-[acyl-carrier protein] + NADP+ <=> 3-Oxohexanoyl-[acp] + NADPH + H+ (R04953, EC 1.1.1.100). Catalysed by 3-oxoacyl-[acyl-carrier protein] reductase: BI350_07180, BI350_07935, BI350_08230, BI350_12170, BI350_14750.
7. (3R)-3-Hydroxyhexanoyl-[acyl-carrier protein] <=> trans-Hex-2-enoyl-[acp]. (3R)-3-Hydroxyhexanoyl-[acyl-carrier protein] <=> trans-Hex-2-enoyl-[acp] + H2O (R04954, EC 4.2.1.59). Catalysed by 3-hydroxyacyl-[acyl-carrier-protein] dehydratase: BI350_15515.
8. trans-Hex-2-enoyl-[acp] <=> Hexanoyl-[acp]. Hexanoyl-[acp] + NAD+ <=> trans-Hex-2-enoyl-[acp] + NADH + H+ (R04955, EC 1.3.1.9). Catalysed by enoyl-[acyl-carrier protein] reductase I: BI350_09550, BI350_10015. Alternatively: Hexanoyl-[acp] + NADP+ <=> trans-Hex-2-enoyl-[acp] + NADPH + H+ (R04956, EC 1.3.1.10, 1.3.1.104). Catalysed by enoyl-[acyl-carrier protein] reductase I: BI350_09550, BI350_10015; enoyl-[acyl-carrier protein] reductase III: BI350_04045.
9. Hexanoyl-[acp] + Malonyl-[acyl-carrier protein] <=> 3-Oxooctanoyl-[acp]. Hexanoyl-[acp] + Malonyl-[acyl-carrier protein] <=> 3-Oxooctanoyl-[acp] + CO2 + Acyl-carrier protein (R04957, EC 2.3.1.179). Catalysed by 3-oxoacyl-[acyl-carrier-protein] synthase II: BI350_13540, BI350_15070.
10. 3-Oxooctanoyl-[acp] <=> (3R)-3-Hydroxyoctanoyl-[acyl-carrier protein]. (3R)-3-Hydroxyoctanoyl-[acyl-carrier protein] + NADP+ <=> 3-Oxooctanoyl-[acp] + NADPH + H+ (R04536, EC 1.1.1.100). Catalysed by 3-oxoacyl-[acyl-carrier protein] reductase: BI350_07180, BI350_07935, BI350_08230, BI350_12170, BI350_14750.
11. (3R)-3-Hydroxyoctanoyl-[acyl-carrier protein] <=> trans-Oct-2-enoyl-[acp]. (3R)-3-Hydroxyoctanoyl-[acyl-carrier protein] <=> trans-Oct-2-enoyl-[acp] + H2O (R04537, EC 4.2.1.59). Catalysed by 3-hydroxyacyl-[acyl-carrier-protein] dehydratase: BI350_15515.
12. trans-Oct-2-enoyl-[acp] <=> Octanoyl-[acp]. Octanoyl-[acp] + NAD+ <=> trans-Oct-2-enoyl-[acp] + NADH + H+ (R04958, EC 1.3.1.9). Catalysed by enoyl-[acyl-carrier protein] reductase I: BI350_09550, BI350_10015. Alternatively: Octanoyl-[acp] + NADP+ <=> trans-Oct-2-enoyl-[acp] + NADPH + H+ (R04959, EC 1.3.1.10, 1.3.1.104). Catalysed by enoyl-[acyl-carrier protein] reductase I: BI350_09550, BI350_10015; enoyl-[acyl-carrier protein] reductase III: BI350_04045.
13. Octanoyl-[acp] + Malonyl-[acyl-carrier protein] <=> 3-Oxodecanoyl-[acp]. Octanoyl-[acp] + Malonyl-[acyl-carrier protein] <=> 3-Oxodecanoyl-[acp] + CO2 + Acyl-carrier protein (R04960, EC 2.3.1.179). Catalysed by 3-oxoacyl-[acyl-carrier-protein] synthase II: BI350_13540, BI350_15070.
14. 3-Oxodecanoyl-[acp] <=> (3R)-3-Hydroxydecanoyl-[acyl-carrier protein]. (3R)-3-Hydroxydecanoyl-[acyl-carrier protein] + NADP+ <=> 3-Oxodecanoyl-[acp] + NADPH (R04534, EC 1.1.1.100). Catalysed by 3-oxoacyl-[acyl-carrier protein] reductase: BI350_07180, BI350_07935, BI350_08230, BI350_12170, BI350_14750.
15. (3R)-3-Hydroxydecanoyl-[acyl-carrier protein] <=> trans-Dec-2-enoyl-[acp]. (3R)-3-Hydroxydecanoyl-[acyl-carrier protein] <=> trans-Dec-2-enoyl-[acp] + H2O (R04535, EC 4.2.1.59). Catalysed by 3-hydroxyacyl-[acyl-carrier-protein] dehydratase: BI350_15515.
16. trans-Dec-2-enoyl-[acp] <=> Decanoyl-[acp]. Decanoyl-[acp] + NAD+ <=> trans-Dec-2-enoyl-[acp] + NADH + H+ (R04961, EC 1.3.1.9). Catalysed by enoyl-[acyl-carrier protein] reductase I: BI350_09550, BI350_10015. Alternatively: Decanoyl-[acp] + NADP+ <=> trans-Dec-2-enoyl-[acp] + NADPH + H+ (R04962, EC 1.3.1.10, 1.3.1.104). Catalysed by enoyl-[acyl-carrier protein] reductase I: BI350_09550, BI350_10015; enoyl-[acyl-carrier protein] reductase III: BI350_04045.
17. Decanoyl-[acp] + Malonyl-[acyl-carrier protein] <=> 3-Oxododecanoyl-[acp]. Decanoyl-[acp] + Malonyl-[acyl-carrier protein] <=> 3-Oxododecanoyl-[acp] + CO2 + Acyl-carrier protein (R04963, EC 2.3.1.179). Catalysed by 3-oxoacyl-[acyl-carrier-protein] synthase II: BI350_13540, BI350_15070.
18. 3-Oxododecanoyl-[acp] <=> (3R)-3-Hydroxydodecanoyl-[acyl-carrier protein]. (3R)-3-Hydroxydodecanoyl-[acyl-carrier protein] + NADP+ <=> 3-Oxododecanoyl-[acp] + NADPH + H+ (R04964, EC 1.1.1.100). Catalysed by 3-oxoacyl-[acyl-carrier protein] reductase: BI350_07180, BI350_07935, BI350_08230, BI350_12170, BI350_14750.
19. (3R)-3-Hydroxydodecanoyl-[acyl-carrier protein] <=> trans-Dodec-2-enoyl-[acp]. (3R)-3-Hydroxydodecanoyl-[acyl-carrier protein] <=> trans-Dodec-2-enoyl-[acp] + H2O (R04965, EC 4.2.1.59). Catalysed by 3-hydroxyacyl-[acyl-carrier-protein] dehydratase: BI350_15515.
20. trans-Dodec-2-enoyl-[acp] <=> Dodecanoyl-[acyl-carrier protein]. Dodecanoyl-[acyl-carrier protein] + NAD+ <=> trans-Dodec-2-enoyl-[acp] + NADH + H+ (R04724, EC 1.3.1.9). Catalysed by enoyl-[acyl-carrier protein] reductase I: BI350_09550, BI350_10015. Alternatively: Dodecanoyl-[acyl-carrier protein] + NADP+ <=> trans-Dodec-2-enoyl-[acp] + NADPH + H+ (R04725, EC 1.3.1.10, 1.3.1.104). Catalysed by enoyl-[acyl-carrier protein] reductase I: BI350_09550, BI350_10015; enoyl-[acyl-carrier protein] reductase III: BI350_04045.
21. Dodecanoyl-[acyl-carrier protein] + Malonyl-[acyl-carrier protein] <=> 3-Oxotetradecanoyl-[acp]. Dodecanoyl-[acyl-carrier protein] + Malonyl-[acyl-carrier protein] <=> 3-Oxotetradecanoyl-[acp] + CO2 + Acyl-carrier protein (R04726, EC 2.3.1.179). Catalysed by 3-oxoacyl-[acyl-carrier-protein] synthase II: BI350_13540, BI350_15070.
22. 3-Oxotetradecanoyl-[acp] <=> (3R)-3-Hydroxytetradecanoyl-[acyl-carrier protein]. (3R)-3-Hydroxytetradecanoyl-[acyl-carrier protein] + NADP+ <=> 3-Oxotetradecanoyl-[acp] + NADPH + H+ (R04566, EC 1.1.1.100). Catalysed by 3-oxoacyl-[acyl-carrier protein] reductase: BI350_07180, BI350_07935, BI350_08230, BI350_12170, BI350_14750.
23. (3R)-3-Hydroxytetradecanoyl-[acyl-carrier protein] <=> trans-Tetradec-2-enoyl-[acp]. (3R)-3-Hydroxytetradecanoyl-[acyl-carrier protein] <=> trans-Tetradec-2-enoyl-[acp] + H2O (R04568, EC 4.2.1.59). Catalysed by 3-hydroxyacyl-[acyl-carrier-protein] dehydratase: BI350_15515.
24. trans-Tetradec-2-enoyl-[acp] <=> Tetradecanoyl-[acp]. Tetradecanoyl-[acp] + NAD+ <=> trans-Tetradec-2-enoyl-[acp] + NADH + H+ (R04966, EC 1.3.1.9). Catalysed by enoyl-[acyl-carrier protein] reductase I: BI350_09550, BI350_10015. Alternatively: Tetradecanoyl-[acp] + NADP+ <=> trans-Tetradec-2-enoyl-[acp] + NADPH + H+ (R04967, EC 1.3.1.10, 1.3.1.104). Catalysed by enoyl-[acyl-carrier protein] reductase I: BI350_09550, BI350_10015; enoyl-[acyl-carrier protein] reductase III: BI350_04045.
25. Tetradecanoyl-[acp] + Malonyl-[acyl-carrier protein] <=> 3-Oxohexadecanoyl-[acp]. Tetradecanoyl-[acp] + Malonyl-[acyl-carrier protein] <=> 3-Oxohexadecanoyl-[acp] + CO2 + Acyl-carrier protein (R04968, EC 2.3.1.179). Catalysed by 3-oxoacyl-[acyl-carrier-protein] synthase II: BI350_13540, BI350_15070.
26. 3-Oxohexadecanoyl-[acp] <=> (3R)-3-Hydroxypalmitoyl-[acyl-carrier protein]. (3R)-3-Hydroxypalmitoyl-[acyl-carrier protein] + NADP+ <=> 3-Oxohexadecanoyl-[acp] + NADPH + H+ (R04543, EC 1.1.1.100). Catalysed by 3-oxoacyl-[acyl-carrier protein] reductase: BI350_07180, BI350_07935, BI350_08230, BI350_12170, BI350_14750.
27. (3R)-3-Hydroxypalmitoyl-[acyl-carrier protein] <=> trans-Hexadec-2-enoyl-[acp]. (3R)-3-Hydroxypalmitoyl-[acyl-carrier protein] <=> trans-Hexadec-2-enoyl-[acp] + H2O (R04544, EC 4.2.1.59). Catalysed by 3-hydroxyacyl-[acyl-carrier-protein] dehydratase: BI350_15515.
28. trans-Hexadec-2-enoyl-[acp] <=> Hexadecanoyl-[acp]. Hexadecanoyl-[acp] + NAD+ <=> trans-Hexadec-2-enoyl-[acp] + NADH + H+ (R04969, EC 1.3.1.9). Catalysed by enoyl-[acyl-carrier protein] reductase I: BI350_09550, BI350_10015. Alternatively: Hexadecanoyl-[acp] + NADP+ <=> trans-Hexadec-2-enoyl-[acp] + NADPH + H+ (R04970, EC 1.3.1.10, 1.3.1.104). Catalysed by enoyl-[acyl-carrier protein] reductase I: BI350_09550, BI350_10015; enoyl-[acyl-carrier protein] reductase III: BI350_04045.

## beta-Oxidation (module M00087, complete in this genome)
1. Palmitoyl-CoA <=> trans-Hexadec-2-enoyl-CoA. Palmitoyl-CoA + FAD <=> trans-Hexadec-2-enoyl-CoA + FADH2 (R01279, EC 1.3.8.7). Catalysed by acyl-CoA dehydrogenase: BI350_06125, BI350_07135, BI350_07175.
2. trans-Hexadec-2-enoyl-CoA <=> (S)-3-Hydroxyhexadecanoyl-CoA. (S)-3-Hydroxyhexadecanoyl-CoA <=> trans-Hexadec-2-enoyl-CoA + H2O (R04738, EC 4.2.1.17). Catalysed by enoyl-CoA hydratase: BI350_06915.
3. (S)-3-Hydroxyhexadecanoyl-CoA <=> 3-Oxopalmitoyl-CoA. (S)-3-Hydroxyhexadecanoyl-CoA + NAD+ <=> 3-Oxopalmitoyl-CoA + NADH + H+ (R04737, EC 1.1.1.35). Catalysed by 3-hydroxyacyl-CoA dehydrogenase: BI350_04790.
4. 3-Oxopalmitoyl-CoA <=> Tetradecanoyl-CoA + Acetyl-CoA. Tetradecanoyl-CoA + Acetyl-CoA <=> CoA + 3-Oxopalmitoyl-CoA (R03991, EC 2.3.1.16). Catalysed by acetyl-CoA acyltransferase: BI350_04795, BI350_06110.
5. Tetradecanoyl-CoA <=> trans-Tetradec-2-enoyl-CoA. Tetradecanoyl-CoA + FAD <=> trans-Tetradec-2-enoyl-CoA + FADH2 (R03990, EC 1.3.8.7). Catalysed by acyl-CoA dehydrogenase: BI350_06125, BI350_07135, BI350_07175.
6. trans-Tetradec-2-enoyl-CoA <=> (S)-3-Hydroxytetradecanoyl-CoA. (S)-3-Hydroxytetradecanoyl-CoA <=> trans-Tetradec-2-enoyl-CoA + H2O (R04740, EC 4.2.1.17). Catalysed by enoyl-CoA hydratase: BI350_06915.
7. (S)-3-Hydroxytetradecanoyl-CoA <=> 3-Oxotetradecanoyl-CoA. (S)-3-Hydroxytetradecanoyl-CoA + NAD+ <=> 3-Oxotetradecanoyl-CoA + NADH (R04739, EC 1.1.1.35). Catalysed by 3-hydroxyacyl-CoA dehydrogenase: BI350_04790.
8. 3-Oxotetradecanoyl-CoA <=> Lauroyl-CoA + Acetyl-CoA. Lauroyl-CoA + Acetyl-CoA <=> CoA + 3-Oxotetradecanoyl-CoA (R03858, EC 2.3.1.16). Catalysed by acetyl-CoA acyltransferase: BI350_04795, BI350_06110.
9. Lauroyl-CoA <=> 2-trans-Dodecenoyl-CoA. Lauroyl-CoA + FAD <=> 2-trans-Dodecenoyl-CoA + FADH2 (R03857, EC 1.3.8.7). Catalysed by acyl-CoA dehydrogenase: BI350_06125, BI350_07135, BI350_07175.
10. 2-trans-Dodecenoyl-CoA <=> (S)-3-Hydroxydodecanoyl-CoA. (S)-3-Hydroxydodecanoyl-CoA <=> 2-trans-Dodecenoyl-CoA + H2O (R04170, EC 4.2.1.17). Catalysed by enoyl-CoA hydratase: BI350_06915.
11. (S)-3-Hydroxydodecanoyl-CoA <=> 3-Oxododecanoyl-CoA. (S)-3-Hydroxydodecanoyl-CoA + NAD+ <=> 3-Oxododecanoyl-CoA + NADH + H+ (R04741, EC 1.1.1.35). Catalysed by 3-hydroxyacyl-CoA dehydrogenase: BI350_04790.
12. 3-Oxododecanoyl-CoA <=> Decanoyl-CoA + Acetyl-CoA. Decanoyl-CoA + Acetyl-CoA <=> CoA + 3-Oxododecanoyl-CoA (R04742, EC 2.3.1.16). Catalysed by acetyl-CoA acyltransferase: BI350_04795, BI350_06110.
13. Decanoyl-CoA <=> trans-Dec-2-enoyl-CoA. Decanoyl-CoA + FAD <=> trans-Dec-2-enoyl-CoA + FADH2 (R04754, EC 1.3.8.7). Catalysed by acyl-CoA dehydrogenase: BI350_06125, BI350_07135, BI350_07175.
14. trans-Dec-2-enoyl-CoA <=> (S)-Hydroxydecanoyl-CoA. (S)-Hydroxydecanoyl-CoA <=> trans-Dec-2-enoyl-CoA + H2O (R04744, EC 4.2.1.17). Catalysed by enoyl-CoA hydratase: BI350_06915.
15. (S)-Hydroxydecanoyl-CoA <=> 3-Oxodecanoyl-CoA. (S)-Hydroxydecanoyl-CoA + NAD+ <=> 3-Oxodecanoyl-CoA + NADH + H+ (R04743, EC 1.1.1.35). Catalysed by 3-hydroxyacyl-CoA dehydrogenase: BI350_04790.
16. 3-Oxodecanoyl-CoA <=> Octanoyl-CoA + Acetyl-CoA. Octanoyl-CoA + Acetyl-CoA <=> CoA + 3-Oxodecanoyl-CoA (R03778, EC 2.3.1.16). Catalysed by acetyl-CoA acyltransferase: BI350_04795, BI350_06110.
17. Octanoyl-CoA <=> trans-Oct-2-enoyl-CoA. Octanoyl-CoA + FAD <=> trans-Oct-2-enoyl-CoA + FADH2 (R03777, EC 1.3.8.7). Catalysed by acyl-CoA dehydrogenase: BI350_06125, BI350_07135, BI350_07175.
18. trans-Oct-2-enoyl-CoA <=> (S)-3-Hydroxyoctanoyl-CoA. (S)-3-Hydroxyoctanoyl-CoA <=> trans-Oct-2-enoyl-CoA + H2O (R04746, EC 4.2.1.17). Catalysed by enoyl-CoA hydratase: BI350_06915.
19. (S)-3-Hydroxyoctanoyl-CoA <=> 3-Oxooctanoyl-CoA. (S)-3-Hydroxyoctanoyl-CoA + NAD+ <=> 3-Oxooctanoyl-CoA + NADH + H+ (R04745, EC 1.1.1.35). Catalysed by 3-hydroxyacyl-CoA dehydrogenase: BI350_04790.
20. 3-Oxooctanoyl-CoA <=> Hexanoyl-CoA + Acetyl-CoA. Hexanoyl-CoA + Acetyl-CoA <=> CoA + 3-Oxooctanoyl-CoA (R04747, EC 2.3.1.16). Catalysed by acetyl-CoA acyltransferase: BI350_04795, BI350_06110.
21. Hexanoyl-CoA <=> trans-Hex-2-enoyl-CoA. Hexanoyl-CoA + FAD <=> trans-Hex-2-enoyl-CoA + FADH2 (R04751, EC 1.3.8.1, 1.3.8.7). Catalysed by butyryl-CoA dehydrogenase: BI350_07825, BI350_15740; acyl-CoA dehydrogenase: BI350_06125, BI350_07135, BI350_07175.
22. trans-Hex-2-enoyl-CoA <=> (S)-Hydroxyhexanoyl-CoA. Reaction R04749. No gene is listed for this step.
23. (S)-Hydroxyhexanoyl-CoA <=> 3-Oxohexanoyl-CoA. (S)-Hydroxyhexanoyl-CoA + NAD+ <=> 3-Oxohexanoyl-CoA + NADH + H+ (R04748, EC 1.1.1.35). Catalysed by 3-hydroxyacyl-CoA dehydrogenase: BI350_04790.
24. 3-Oxohexanoyl-CoA <=> Butanoyl-CoA + Acetyl-CoA. Acetyl-CoA + Butanoyl-CoA <=> CoA + 3-Oxohexanoyl-CoA (R01177, EC 2.3.1.16, 2.3.1.9). Catalysed by acetyl-CoA C-acetyltransferase: BI350_03410, BI350_07195, BI350_07210, BI350_12025, BI350_15755; acetyl-CoA acyltransferase: BI350_04795, BI350_06110.
25. Butanoyl-CoA <=> Crotonoyl-CoA. Butanoyl-CoA + FAD <=> FADH2 + Crotonoyl-CoA (R01175, EC 1.3.8.1, 1.3.8.7). Catalysed by butyryl-CoA dehydrogenase: BI350_07825, BI350_15740; acyl-CoA dehydrogenase: BI350_06125, BI350_07135, BI350_07175.
26. Crotonoyl-CoA <=> (S)-3-Hydroxybutanoyl-CoA. (S)-3-Hydroxybutanoyl-CoA <=> Crotonoyl-CoA + H2O (R03026, EC 4.2.1.150, 4.2.1.17). Catalysed by short-chain-enoyl-CoA hydratase: BI350_13920; enoyl-CoA hydratase: BI350_06915.
27. (S)-3-Hydroxybutanoyl-CoA <=> Acetoacetyl-CoA. (S)-3-Hydroxybutanoyl-CoA + NAD+ <=> Acetoacetyl-CoA + NADH + H+ (R01975, EC 1.1.1.35). Catalysed by 3-hydroxyacyl-CoA dehydrogenase: BI350_04790.
28. Acetoacetyl-CoA <=> Acetyl-CoA. 2 Acetyl-CoA <=> CoA + Acetoacetyl-CoA (R00238, EC 2.3.1.16, 2.3.1.9). Catalysed by acetyl-CoA C-acetyltransferase: BI350_03410, BI350_07195, BI350_07210, BI350_12025, BI350_15755; acetyl-CoA acyltransferase: BI350_04795, BI350_06110.

## Valine/isoleucine biosynthesis, pyruvate => valine / 2-oxobutanoate => isoleucine (module M00019, complete in this genome)
1. Pyruvate <=> (S)-2-Acetolactate. (S)-2-Acetolactate + CO2 <=> 2 Pyruvate (R00226, EC 2.2.1.6). Catalysed by acetolactate synthase I/II/III large subunit: BI350_16245; acetolactate synthase I/III small subunit: BI350_16240.
2. (S)-2-Acetolactate <=> 3-Hydroxy-3-methyl-2-oxobutanoic acid (R05071, EC 1.1.1.86). Catalysed by ketol-acid reductoisomerase: BI350_16235.
3. 3-Hydroxy-3-methyl-2-oxobutanoic acid => (R)-2,3-Dihydroxy-3-methylbutanoate. (R)-2,3-Dihydroxy-3-methylbutanoate + NADP+ <=> 3-Hydroxy-3-methyl-2-oxobutanoic acid + NADPH + H+ (R04440, EC 1.1.1.86). Catalysed by ketol-acid reductoisomerase: BI350_16235.
- Alternative to steps 2-3: (S)-2-Acetolactate => (R)-2,3-Dihydroxy-3-methylbutanoate. (R)-2,3-Dihydroxy-3-methylbutanoate + NADP+ <=> (S)-2-Acetolactate + NADPH + H+ (R04439, EC 1.1.1.86). Catalysed by ketol-acid reductoisomerase: BI350_16235.
4. (R)-2,3-Dihydroxy-3-methylbutanoate <=> 3-Methyl-2-oxobutanoic acid. (R)-2,3-Dihydroxy-3-methylbutanoate <=> 3-Methyl-2-oxobutanoic acid + H2O (R04441, EC 4.2.1.9). Catalysed by dihydroxy-acid dehydratase: BI350_05780, BI350_05785.
5. 3-Methyl-2-oxobutanoic acid <=> L-Valine. L-Valine + 2-Oxoglutarate <=> 3-Methyl-2-oxobutanoic acid + L-Glutamate (R01214, EC 2.6.1.42). Catalysed by branched-chain amino acid aminotransferase: BI350_11585.
6. New starting compound: 2-Oxobutanoate <=> (S)-2-Aceto-2-hydroxybutanoate. Pyruvate + 2-Oxobutanoate <=> (S)-2-Aceto-2-hydroxybutanoate + CO2 (R08648, EC 2.2.1.6). Catalysed by acetolactate synthase I/II/III large subunit: BI350_16245; acetolactate synthase I/III small subunit: BI350_16240.
7. (S)-2-Aceto-2-hydroxybutanoate <=> (R)-3-Hydroxy-3-methyl-2-oxopentanoate (R05069, EC 1.1.1.86). Catalysed by ketol-acid reductoisomerase: BI350_16235.
8. (R)-3-Hydroxy-3-methyl-2-oxopentanoate => (R)-2,3-Dihydroxy-3-methylpentanoate. (R)-2,3-Dihydroxy-3-methylpentanoate + NADP+ <=> (R)-3-Hydroxy-3-methyl-2-oxopentanoate + NADPH + H+ (R05068, EC 1.1.1.86). Catalysed by ketol-acid reductoisomerase: BI350_16235.
9. (R)-2,3-Dihydroxy-3-methylpentanoate <=> (S)-3-Methyl-2-oxopentanoic acid. (R)-2,3-Dihydroxy-3-methylpentanoate <=> (S)-3-Methyl-2-oxopentanoic acid + H2O (R05070, EC 4.2.1.9). Catalysed by dihydroxy-acid dehydratase: BI350_05780, BI350_05785.
10. (S)-3-Methyl-2-oxopentanoic acid <=> L-Isoleucine. L-Isoleucine + 2-Oxoglutarate <=> (S)-3-Methyl-2-oxopentanoic acid + L-Glutamate (R02199, EC 2.6.1.42). Catalysed by branched-chain amino acid aminotransferase: BI350_11585.

## Catechol meta-cleavage, catechol => acetyl-CoA / 4-methylcatechol => propanoyl-CoA (module M00569, complete in this genome)
1. Catechol <=> 2-Hydroxymuconate semialdehyde. Catechol + Oxygen <=> 2-Hydroxymuconate semialdehyde (R00816, EC 1.13.11.2). Catalysed by catechol 2,3-dioxygenase: BI350_00330, BI350_11110.
2. 2-Hydroxymuconate semialdehyde <=> 2-Hydroxymuconate. 2-Hydroxymuconate semialdehyde + NAD+ + H2O <=> 2-Hydroxymuconate + NADH + H+ (R02762, EC 1.2.1.85). Catalysed by aminomuconate-semialdehyde/2-hydroxymuconate-6-semialdehyde dehydrogenase: BI350_00140.
3. 2-Hydroxymuconate <=> gamma-Oxalocrotonate (R03966, EC 5.3.2.6). Catalysed by 4-oxalocrotonate tautomerase: BI350_00145, BI350_15855.
4. gamma-Oxalocrotonate <=> 2-Hydroxy-2,4-pentadienoate. gamma-Oxalocrotonate <=> 2-Hydroxy-2,4-pentadienoate + CO2 (R02602, EC 4.1.1.77). Catalysed by 2-oxo-3-hexenedioate decarboxylase: BI350_00150.
5. 2-Hydroxy-2,4-pentadienoate <=> 4-Hydroxy-2-oxopentanoate. 2-Hydroxy-2,4-pentadienoate + H2O <=> 4-Hydroxy-2-oxopentanoate (R02601, EC 4.2.1.80). Catalysed by 2-keto-4-pentenoate hydratase: BI350_00165.
6. 4-Hydroxy-2-oxopentanoate <=> Pyruvate + Acetaldehyde. Acetaldehyde + Pyruvate <=> 4-Hydroxy-2-oxopentanoate (R00750, EC 4.1.3.39). Catalysed by 4-hydroxy 2-oxovalerate aldolase: BI350_00155.
7. Acetaldehyde <=> Acetyl-CoA. Acetaldehyde + CoA + NAD+ <=> Acetyl-CoA + NADH + H+ (R00228, EC 1.2.1.10). Catalysed by acetaldehyde dehydrogenase (acetylating): BI350_03495; acetaldehyde dehydrogenase: BI350_00160.
8. New starting compound: 4-Methylcatechol <=> 2-Hydroxy-5-methyl-cis,cis-muconic semialdehyde. 4-Methylcatechol + Oxygen <=> 2-Hydroxy-5-methyl-cis,cis-muconic semialdehyde (R05295, EC 1.13.11.2). Catalysed by catechol 2,3-dioxygenase: BI350_00330, BI350_11110.
9. 2-Hydroxy-5-methyl-cis,cis-muconic semialdehyde <=> 2-Hydroxy-5-methyl-cis,cis-muconate. 2-Hydroxy-5-methyl-cis,cis-muconic semialdehyde + NAD+ + H2O <=> 2-Hydroxy-5-methyl-cis,cis-muconate + NADH + H+ (R05353, EC 1.2.1.85). Catalysed by aminomuconate-semialdehyde/2-hydroxymuconate-6-semialdehyde dehydrogenase: BI350_00140.
10. 2-Hydroxy-5-methyl-cis,cis-muconate <=> 2-Oxo-5-methyl-cis-muconate (R05389, EC 5.3.2.6). Catalysed by 4-oxalocrotonate tautomerase: BI350_00145, BI350_15855.
11. 2-Oxo-5-methyl-cis-muconate <=> 2-Hydroxy-cis-hex-2,4-dienoate. 2-Oxo-5-methyl-cis-muconate <=> 2-Hydroxy-cis-hex-2,4-dienoate + CO2 (R05374, EC 4.1.1.77). Catalysed by 2-oxo-3-hexenedioate decarboxylase: BI350_00150.
12. 2-Hydroxy-cis-hex-2,4-dienoate <=> 4-Hydroxy-2-oxohexanoic acid. Reaction R05864. No gene is listed for this step.
13. 4-Hydroxy-2-oxohexanoic acid <=> Pyruvate + Propanal. Reaction R05298. No gene is listed for this step.
14. Propanal <=> Propanoyl-CoA. Reaction R09097. No gene is listed for this step.

## Gluconeogenesis, oxaloacetate => fructose-6P (module M00003, complete in this genome)
1. Oxaloacetate <=> Phosphoenolpyruvate. ATP + Oxaloacetate <=> ADP + Phosphoenolpyruvate + CO2 (R00341, EC 4.1.1.49). Catalysed by phosphoenolpyruvate carboxykinase (ATP): BI350_05375.
2. Phosphoenolpyruvate <=> 2-Phospho-D-glycerate. 2-Phospho-D-glycerate <=> Phosphoenolpyruvate + H2O (R00658, EC 4.2.1.11). Catalysed by enolase 1/2/3: BI350_04555.
3. 2-Phospho-D-glycerate <=> 3-Phospho-D-glycerate (R01518, EC 5.4.2.11, 5.4.2.12). Catalysed by 2,3-bisphosphoglycerate-dependent phosphoglycerate mutase: BI350_09525; 2,3-bisphosphoglycerate-independent phosphoglycerate mutase: BI350_04550.
4. 3-Phospho-D-glycerate <=> 3-Phospho-D-glyceroyl phosphate. ATP + 3-Phospho-D-glycerate <=> ADP + 3-Phospho-D-glyceroyl phosphate (R01512, EC 2.7.2.3). Catalysed by phosphoglycerate kinase: BI350_04540.
5. 3-Phospho-D-glyceroyl phosphate <=> D-Glyceraldehyde 3-phosphate. D-Glyceraldehyde 3-phosphate + Orthophosphate + NAD+ <=> 3-Phospho-D-glyceroyl phosphate + NADH + H+ (R01061, EC 1.2.1.12, 1.2.1.59). Catalysed by glyceraldehyde 3-phosphate dehydrogenase (phosphorylating): BI350_04535; glyceraldehyde-3-phosphate dehydrogenase (NAD(P)+) (phosphorylating): BI350_06625. Alternatively: D-Glyceraldehyde 3-phosphate + Orthophosphate + NADP+ <=> 3-Phospho-D-glyceroyl phosphate + NADPH + H+ (R01063, EC 1.2.1.59). Catalysed by glyceraldehyde-3-phosphate dehydrogenase (NAD(P)+) (phosphorylating): BI350_06625.
6. D-Glyceraldehyde 3-phosphate <=> Glycerone phosphate (R01015, EC 5.3.1.1). Catalysed by triosephosphate isomerase (TIM): BI350_04545.
7. Glycerone phosphate + D-Glyceraldehyde 3-phosphate <=> D-Fructose 1,6-bisphosphate. D-Fructose 1,6-bisphosphate <=> Glycerone phosphate + D-Glyceraldehyde 3-phosphate (R01068, EC 4.1.2.13). Catalysed by fructose-bisphosphate aldolase, class II: BI350_15705.
8. D-Fructose 1,6-bisphosphate <=> D-Fructose 6-phosphate. D-Fructose 1,6-bisphosphate + H2O <=> D-Fructose 6-phosphate + Orthophosphate (R00762, EC 3.1.3.11). Catalysed by fructose-1,6-bisphosphatase II: BI350_15690.

## C5 isoprenoid biosynthesis, non-mevalonate pathway (module M00096, complete in this genome)
1. D-Glyceraldehyde 3-phosphate + Pyruvate <=> 1-Deoxy-D-xylulose 5-phosphate. Pyruvate + D-Glyceraldehyde 3-phosphate <=> 1-Deoxy-D-xylulose 5-phosphate + CO2 (R05636, EC 2.2.1.7). Catalysed by 1-deoxy-D-xylulose-5-phosphate synthase: BI350_09890.
2. 1-Deoxy-D-xylulose 5-phosphate <=> 2-C-Methyl-D-erythritol 4-phosphate. 2-C-Methyl-D-erythritol 4-phosphate + NADP+ <=> 1-Deoxy-D-xylulose 5-phosphate + NADPH + H+ (R05688, EC 1.1.1.267). Catalysed by 1-deoxy-D-xylulose-5-phosphate reductoisomerase: BI350_12320.
3. 2-C-Methyl-D-erythritol 4-phosphate <=> 4-(Cytidine 5'-diphospho)-2-C-methyl-D-erythritol. 2-C-Methyl-D-erythritol 4-phosphate + CTP <=> 4-(Cytidine 5'-diphospho)-2-C-methyl-D-erythritol + Diphosphate (R05633, EC 2.7.7.60). Catalysed by 2-C-methyl-D-erythritol 4-phosphate cytidylyltransferase: BI350_01980.
4. 4-(Cytidine 5'-diphospho)-2-C-methyl-D-erythritol <=> 2-Phospho-4-(cytidine 5'-diphospho)-2-C-methyl-D-erythritol. 4-(Cytidine 5'-diphospho)-2-C-methyl-D-erythritol + ATP <=> 2-Phospho-4-(cytidine 5'-diphospho)-2-C-methyl-D-erythritol + ADP (R05634, EC 2.7.1.148). Catalysed by 4-diphosphocytidyl-2-C-methyl-D-erythritol kinase: BI350_00890.
5. 2-Phospho-4-(cytidine 5'-diphospho)-2-C-methyl-D-erythritol <=> 2-C-Methyl-D-erythritol 2,4-cyclodiphosphate. 2-Phospho-4-(cytidine 5'-diphospho)-2-C-methyl-D-erythritol <=> 2-C-Methyl-D-erythritol 2,4-cyclodiphosphate + CMP (R05637, EC 4.6.1.12). Catalysed by 2-C-methyl-D-erythritol 2,4-cyclodiphosphate synthase: BI350_01985.
6. 2-C-Methyl-D-erythritol 2,4-cyclodiphosphate <=> 1-Hydroxy-2-methyl-2-butenyl 4-diphosphate. 2-C-Methyl-D-erythritol 2,4-cyclodiphosphate + 2 Reduced ferredoxin <=> 1-Hydroxy-2-methyl-2-butenyl 4-diphosphate + H2O + 2 Oxidized ferredoxin (R08689, EC 1.17.7.1). Catalysed by (E)-4-hydroxy-3-methylbut-2-enyl-diphosphate synthase: BI350_10175. Alternatively: 1-Hydroxy-2-methyl-2-butenyl 4-diphosphate + H2O + Oxidized flavodoxin <=> 2-C-Methyl-D-erythritol 2,4-cyclodiphosphate + Reduced flavodoxin (R10859, EC 1.17.7.3). Catalysed by (E)-4-hydroxy-3-methylbut-2-enyl-diphosphate synthase: BI350_10175.
7. 1-Hydroxy-2-methyl-2-butenyl 4-diphosphate <=> Isopentenyl diphosphate. 1-Hydroxy-2-methyl-2-butenyl 4-diphosphate + 2 Reduced ferredoxin + 2 H+ <=> Isopentenyl diphosphate + 2 Oxidized ferredoxin + H2O (R05884, EC 1.17.7.4). Catalysed by 4-hydroxy-3-methylbut-2-en-1-yl diphosphate reductase: BI350_10220.
8. Isopentenyl diphosphate <=> Dimethylallyl diphosphate (R01123, EC 5.3.3.2). Catalysed by isopentenyl-diphosphate Delta-isomerase: BI350_09400.

## Heme biosynthesis, bacteria, glutamyl-tRNA => coproporphyrin III => heme (module M00926, complete in this genome)
1. L-Glutamyl-tRNA(Glu) <=> (S)-4-Amino-5-oxopentanoate. L-Glutamyl-tRNA(Glu) + NADPH + H+ <=> (S)-4-Amino-5-oxopentanoate + tRNA(Glu) + NADP+ (R04109, EC 1.2.1.70). Catalysed by glutamyl-tRNA reductase: BI350_08545.
2. (S)-4-Amino-5-oxopentanoate <=> 5-Aminolevulinate. 5-Aminolevulinate <=> (S)-4-Amino-5-oxopentanoate (R02272, EC 5.4.3.8). Catalysed by glutamate-1-semialdehyde 2,1-aminomutase: BI350_04095, BI350_08570.
3. 5-Aminolevulinate <=> Porphobilinogen. 2 5-Aminolevulinate <=> Porphobilinogen + 2 H2O (R00036, EC 4.2.1.24). Catalysed by porphobilinogen synthase: BI350_08565.
4. Porphobilinogen <=> Hydroxymethylbilane. 4 Porphobilinogen + H2O <=> Hydroxymethylbilane + 4 Ammonia (R00084, EC 2.5.1.61). Catalysed by hydroxymethylbilane synthase: BI350_08555.
5. Hydroxymethylbilane <=> Uroporphyrinogen III. Hydroxymethylbilane <=> Uroporphyrinogen III + H2O (R03165, EC 4.2.1.75). Catalysed by uroporphyrinogen-III synthase: BI350_08560.
6. Uroporphyrinogen III <=> Coproporphyrinogen III. Uroporphyrinogen III <=> Coproporphyrinogen III + 4 CO2 (R03197, EC 4.1.1.37). Catalysed by uroporphyrinogen decarboxylase: BI350_13990.
7. Coproporphyrinogen III <=> Coproporphyrin III. Coproporphyrinogen III + 3 Oxygen <=> Coproporphyrin III + 3 Hydrogen peroxide (R04178, EC 1.3.3.15). Catalysed by protoporphyrinogen/coproporphyrinogen III oxidase: BI350_13980, BI350_14795.
8. Coproporphyrin III <=> Fe-coproporphyrin III. Fe-coproporphyrin III + 2 H+ <=> Coproporphyrin III + Fe2+ (R11329, EC 4.99.1.9). Catalysed by protoporphyrin/coproporphyrin ferrochelatase: BI350_13985.
9. Fe-coproporphyrin III <=> Heme. Fe-coproporphyrin III + 2 Hydrogen peroxide <=> Heme + 2 CO2 + 4 H2O (R11522, EC 1.3.98.5). Catalysed by hydrogen peroxide-dependent heme synthase: BI350_15885.

## Deoxyribonucleotide biosynthesis, ADP/GDP/CDP/UDP => dATP/dGTP/dCTP/dUTP (module M00053, complete in this genome)
1. ADP <=> dADP. dADP + Thioredoxin disulfide + H2O <=> Thioredoxin + ADP (R02017, EC 1.17.4.1). Catalysed by ribonucleoside-diphosphate reductase alpha chain: BI350_16385; ribonucleoside-diphosphate reductase beta chain: BI350_16375.
2. dADP <=> dATP. ATP + dADP <=> ADP + dATP (R01137, EC 2.7.4.6). Catalysed by nucleoside-diphosphate kinase: BI350_11320.
3. New starting compound: GDP <=> dGDP. dGDP + Thioredoxin disulfide + H2O <=> GDP + Thioredoxin (R02019, EC 1.17.4.1). Catalysed by ribonucleoside-diphosphate reductase alpha chain: BI350_16385; ribonucleoside-diphosphate reductase beta chain: BI350_16375.
4. dGDP <=> dGTP. ATP + dGDP <=> ADP + dGTP (R01857, EC 2.7.4.6). Catalysed by nucleoside-diphosphate kinase: BI350_11320.
5. New starting compound: CDP <=> dCDP. dCDP + Thioredoxin disulfide + H2O <=> Thioredoxin + CDP (R02024, EC 1.17.4.1). Catalysed by ribonucleoside-diphosphate reductase alpha chain: BI350_16385; ribonucleoside-diphosphate reductase beta chain: BI350_16375.
6. dCDP <=> dCTP. ATP + dCDP <=> ADP + dCTP (R02326, EC 2.7.4.6). Catalysed by nucleoside-diphosphate kinase: BI350_11320.
7. New starting compound: UDP <=> dUDP. dUDP + Thioredoxin disulfide + H2O <=> Thioredoxin + UDP (R02018, EC 1.17.4.1). Catalysed by ribonucleoside-diphosphate reductase alpha chain: BI350_16385; ribonucleoside-diphosphate reductase beta chain: BI350_16375.
8. dUDP <=> dUTP. ATP + dUDP <=> ADP + dUTP (R02331, EC 2.7.4.6). Catalysed by nucleoside-diphosphate kinase: BI350_11320.

## PreQ1 biosynthesis, GTP => 7-Aminomethyl-7-deazaguanine (module M00988, complete in this genome)
1. GTP <=> Formamidopyrimidine nucleoside triphosphate. GTP + H2O <=> Formamidopyrimidine nucleoside triphosphate (R00428, EC 3.5.4.16). Catalysed by GTP cyclohydrolase IA: BI350_11345.
2. Formamidopyrimidine nucleoside triphosphate <=> 2,5-Diaminopyrimidine nucleoside triphosphate. Formamidopyrimidine nucleoside triphosphate + H2O <=> 2,5-Diaminopyrimidine nucleoside triphosphate + Formate (R05046, EC 3.5.4.16). Catalysed by GTP cyclohydrolase IA: BI350_11345.
3. 2,5-Diaminopyrimidine nucleoside triphosphate <=> 2,5-Diamino-6-(5'-triphosphoryl-3',4'-trihydroxy-2'-oxopentyl)-amino-4-oxopyrimidine (R05048, EC 3.5.4.16). Catalysed by GTP cyclohydrolase IA: BI350_11345.
4. 2,5-Diamino-6-(5'-triphosphoryl-3',4'-trihydroxy-2'-oxopentyl)-amino-4-oxopyrimidine <=> 7,8-Dihydroneopterin 3'-triphosphate. 7,8-Dihydroneopterin 3'-triphosphate + H2O <=> 2,5-Diamino-6-(5'-triphosphoryl-3',4'-trihydroxy-2'-oxopentyl)-amino-4-oxopyrimidine (R04639, EC 3.5.4.16). Catalysed by GTP cyclohydrolase IA: BI350_11345.
5. 7,8-Dihydroneopterin 3'-triphosphate <=> 6-Carboxy-5,6,7,8-tetrahydropterin. 7,8-Dihydroneopterin 3'-triphosphate + H2O <=> 6-Carboxy-5,6,7,8-tetrahydropterin + Acetaldehyde + Triphosphate (R09959, EC 4.1.2.50). Catalysed by 6-pyruvoyltetrahydropterin/6-carboxytetrahydropterin synthase: BI350_08115.
6. 6-Carboxy-5,6,7,8-tetrahydropterin <=> 7-Carboxy-7-carbaguanine. 6-Carboxy-5,6,7,8-tetrahydropterin <=> 7-Carboxy-7-carbaguanine + Ammonia (R10002, EC 4.3.99.3). Catalysed by 7-carboxy-7-deazaguanine synthase: BI350_08120.
7. 7-Carboxy-7-carbaguanine <=> 7-Cyano-7-carbaguanine. 2 ATP + Ammonia + 7-Carboxy-7-carbaguanine <=> 2 AMP + 2 Diphosphate + 7-Cyano-7-carbaguanine (R09978, EC 6.3.4.20). Catalysed by 7-cyano-7-deazaguanine synthase: BI350_07090.
8. 7-Cyano-7-carbaguanine <=> 7-Aminomethyl-7-carbaguanine. 7-Aminomethyl-7-carbaguanine + 2 NADP+ <=> 7-Cyano-7-carbaguanine + 2 NADPH + 2 H+ (R07605, EC 1.7.1.13). Catalysed by 7-cyano-7-deazaguanine reductase: BI350_06765, BI350_07080.

## Lysine biosynthesis, DAP dehydrogenase pathway, aspartate => lysine (module M00526, complete in this genome)
1. L-Aspartate <=> 4-Phospho-L-aspartate. ATP + L-Aspartate <=> ADP + 4-Phospho-L-aspartate (R00480, EC 2.7.2.4). Catalysed by aspartate kinase: BI350_01055, BI350_06940, BI350_13055.
2. 4-Phospho-L-aspartate <=> L-Aspartate 4-semialdehyde. L-Aspartate 4-semialdehyde + Orthophosphate + NADP+ <=> 4-Phospho-L-aspartate + NADPH + H+ (R02291, EC 1.2.1.11). Catalysed by aspartate-semialdehyde dehydrogenase: BI350_12225.
3. L-Aspartate 4-semialdehyde <=> (2S,4S)-4-Hydroxy-2,3,4,5-tetrahydrodipicolinate. L-Aspartate 4-semialdehyde + Pyruvate <=> (2S,4S)-4-Hydroxy-2,3,4,5-tetrahydrodipicolinate + H2O (R10147, EC 4.3.3.7). Catalysed by 4-hydroxy-tetrahydrodipicolinate synthase: BI350_08290, BI350_12220, BI350_14155.
